Cardiolipin Biosynthesis CL(i-12:0/18:0/18:2(9Z,11Z)/23:0) (SMP0320255)

Organism: Mus musculus
Category: Metabolite Pathway / Metabolic

Description
Cardiolipin (CL) is an important component of the inner mitochondrial membrane where it constitutes about 20% of the total lipid composition. It is essential for the optimal function of numerous enzymes that are involved in mitochondrial energy metabolism (Wikipedia). Cardiolipin biosynthesis occurs mainly in the mitochondria, but there also exists an alternative synthesis route for CDP-diacylglycerol that takes place in the endoplasmic reticulum. This second route may supplement this pathway. All membrane-localized enzymes are coloured dark green in the image. First, dihydroxyacetone phosphate (or glycerone phosphate) from glycolysis is used by the cytosolic enzyme glycerol-3-phosphate dehydrogenase [NAD(+)] to synthesize sn-glycerol 3-phosphate. Second, the mitochondrial outer membrane enzyme glycerol-3-phosphate acyltransferase esterifies an acyl-group to the sn-1 position of sn-glycerol 3-phosphate to form 1-acyl-sn-glycerol 3-phosphate (lysophosphatidic acid or LPA). Third, the enzyme 1-acyl-sn-glycerol-3-phosphate acyltransferase converts LPA into phosphatidic acid (PA or 1,2-diacyl-sn-glycerol 3-phosphate) by esterifying an acyl-group to the sn-2 position of the glycerol backbone. PA is then transferred to the inner mitochondrial membrane to continue cardiolipin synthesis. Fourth, magnesium-dependent phosphatidate cytidylyltransferase catalyzes the conversion of PA into CDP-diacylglycerol. Fifth, CDP-diacylglycerol--glycerol-3-phosphate 3-phosphatidyltransferase synthesizes phosphatidylglycerophosphate (PGP). Sixth, phosphatidylglycerophosphatase and protein-tyrosine phosphatase dephosphorylates PGP to form phosphatidylglycerol (PG). Last, cardiolipin synthase catalyzes the synthesis of cardiolipin by transferring a phosphatidyl group from a second CDP-diacylglycerol to PG. It requires a divalent metal cation cofactor.

References
PMID 3027100, PMID 3755721, PMID 3015943, PMID 1721057, PMID 16682971, PMID 16141072